A KEGG organism pathway
Organism: Rapeseed phyllody phytoplasma (Prokaryotes > Bacteria > Mycoplasmatota > Phytoplasma)
Projected from a reference pathway through KEGG orthologs, so not all of it need apply to this organism.
Only part of this genome's gene assignments is listed here.

[Reaction sequence 1]
(1) Glycerone phosphate <=> D-Glyceraldehyde 3-phosphate. D-Glyceraldehyde 3-phosphate <=> Glycerone phosphate (R01015, EC 5.3.1.1). Catalysed by triosephosphate isomerase (TIM): tpiA (RP166_3530).
(2) D-Glyceraldehyde 3-phosphate <=> 3-Phospho-D-glyceroyl phosphate. D-Glyceraldehyde 3-phosphate + Orthophosphate + NAD+ <=> 3-Phospho-D-glyceroyl phosphate + NADH + H+ (R01061, EC 1.2.1.12). Catalysed by glyceraldehyde 3-phosphate dehydrogenase (phosphorylating): gapA (RP166_3580).
(3) 3-Phospho-D-glyceroyl phosphate <=> 3-Phospho-D-glycerate. ATP + 3-Phospho-D-glycerate <=> ADP + 3-Phospho-D-glyceroyl phosphate (R01512, EC 2.7.2.3). Catalysed by phosphoglycerate kinase: pgk (RP166_3570).
(4) 3-Phospho-D-glycerate <=> 2-Phospho-D-glycerate. 2-Phospho-D-glycerate <=> 3-Phospho-D-glycerate (R01518, EC 5.4.2.12). Catalysed by 2,3-bisphosphoglycerate-independent phosphoglycerate mutase: gpmI (RP166_4730).
(5) 2-Phospho-D-glycerate <=> Phosphoenolpyruvate. 2-Phospho-D-glycerate <=> Phosphoenolpyruvate + H2O (R00658, EC 4.2.1.11). Catalysed by enolase 1/2/3: eno (RP166_4720).
(6) Phosphoenolpyruvate <=> Pyruvate. ATP + Pyruvate <=> ADP + Phosphoenolpyruvate (R00200, EC 2.7.1.40). Catalysed by pyruvate kinase: pyk (RP166_4750).

[Reaction sequence 2]
(1) Phosphatidate <=> CDP-diacylglycerol. CTP + Phosphatidate <=> Diphosphate + CDP-diacylglycerol (R01799, EC 2.7.7.41). Catalysed by phosphatidate cytidylyltransferase: cdsA (RP166_3520).
(2) CDP-diacylglycerol <=> Phosphatidylserine. CDP-diacylglycerol + L-Serine <=> CMP + Phosphatidylserine (R01800, EC 2.7.8.8). Catalysed by CDP-diacylglycerol---serine O-phosphatidyltransferase: pssA (RP166_6900).
(3) Phosphatidylserine <=> Phosphatidylethanolamine. Phosphatidylserine <=> Phosphatidylethanolamine + CO2 (R02055, EC 4.1.1.65). Catalysed by phosphatidylserine decarboxylase: psd (RP166_6890).

[Reaction sequence 3]
(1) Acetyl-CoA <=> Acetyl phosphate. Acetyl-CoA + Orthophosphate <=> CoA + Acetyl phosphate (R00230, EC 2.3.1.8). Catalysed by putative phosphotransacetylase: pduL (RP166_8340).
(2) Acetyl phosphate <=> Acetate. ATP + Acetate <=> ADP + Acetyl phosphate (R00315, EC 2.7.2.1). Catalysed by acetate kinase: ackA (RP166_3420).

[Reaction sequence 4 (genes listed for only part of it)]
(1) alpha-D-Glucose <=> alpha-D-Glucose 6-phosphate. Reaction R01786 or R02189 or R09085.
(2) alpha-D-Glucose 6-phosphate <=> D-Fructose 6-phosphate (R13199, EC 5.3.1.9). Catalysed by glucose-6-phosphate isomerase: pgi (RP166_4710).
(3) D-Fructose 6-phosphate <=> D-Fructose 1,6-bisphosphate. ATP + D-Fructose 6-phosphate <=> ADP + D-Fructose 1,6-bisphosphate (R00756, EC 2.7.1.11). Catalysed by 6-phosphofructokinase 1: pfkA (RP166_4690).
(4) D-Fructose 1,6-bisphosphate <=> Glycerone phosphate + D-Glyceraldehyde 3-phosphate (R01068, EC 4.1.2.13). Catalysed by fructose-bisphosphate aldolase, class II: fbaA (RP166_3550).
(5) Glycerone phosphate <=> D-Glyceraldehyde 3-phosphate. Reaction R01015 (tpiA), as in step 1 of reaction sequence 1.
(6) D-Glyceraldehyde 3-phosphate <=> 3-Phospho-D-glyceroyl phosphate. Reaction R01061 (gapA), as in step 2 of reaction sequence 1.
(7) 3-Phospho-D-glyceroyl phosphate <=> 3-Phospho-D-glycerate. Reaction R01512 (pgk), as in step 3 of reaction sequence 1.
(8) 3-Phospho-D-glycerate <=> 2-Phospho-D-glycerate. Reaction R01518 (gpmI), as in step 4 of reaction sequence 1.
(9) 2-Phospho-D-glycerate <=> Phosphoenolpyruvate. Reaction R00658 (eno), as in step 5 of reaction sequence 1.
(10) Phosphoenolpyruvate <=> Pyruvate. Reaction R00200 (pyk), as in step 6 of reaction sequence 1.

[Reaction sequence 5 (genes listed for only part of it)]
(1) ADP <=> dADP. dADP + Thioredoxin disulfide + H2O <=> Thioredoxin + ADP (R02017, EC 1.17.4.1). Catalysed by ribonucleoside-diphosphate reductase alpha chain: nrdA (RP166_0910); ribonucleoside-diphosphate reductase beta chain: nrdF (RP166_0920).
(2) dADP <=> dATP. Reaction R01137.
(3) New starting compound: GDP <=> dGDP. dGDP + Thioredoxin disulfide + H2O <=> GDP + Thioredoxin (R02019, EC 1.17.4.1). Catalysed by ribonucleoside-diphosphate reductase alpha chain: nrdA; ribonucleoside-diphosphate reductase beta chain: nrdF.
(4) dGDP <=> dGTP. Reaction R01857.
(5) New starting compound: CDP <=> dCDP. dCDP + Thioredoxin disulfide + H2O <=> Thioredoxin + CDP (R02024, EC 1.17.4.1). Catalysed by ribonucleoside-diphosphate reductase alpha chain: nrdA; ribonucleoside-diphosphate reductase beta chain: nrdF.
(6) dCDP <=> dCTP. Reaction R02326.
(7) New starting compound: UDP <=> dUDP. dUDP + Thioredoxin disulfide + H2O <=> Thioredoxin + UDP (R02018, EC 1.17.4.1). Catalysed by ribonucleoside-diphosphate reductase alpha chain: nrdA; ribonucleoside-diphosphate reductase beta chain: nrdF.
(8) dUDP <=> dUTP. Reaction R02331.

[Reaction sequence 6 (genes listed for only part of it)]
(1) UDP <=> dUDP. Reaction R02018 (nrdA, nrdF), as in step 7 of reaction sequence 5.
(2) dUDP <=> dUTP. Reaction R02331.
(3) dUTP <=> dUMP. dUTP + H2O <=> dUMP + Diphosphate (R02100, EC 3.6.1.23). Catalysed by dUTP diphosphatase: dut (RP166_3470).
(4) dUMP <=> dTMP. dUMP + 5,10-Methylenetetrahydrofolate <=> Dihydrofolate + dTMP (R02101, EC 2.1.1.45). Catalysed by thymidylate synthase: thyA (RP166_4810).
(5) dTMP <=> dTDP. ATP + dTMP <=> ADP + dTDP (R02094, EC 2.7.4.9). Catalysed by dTMP kinase: tmk (RP166_0870), tmk (RP166_1600), tmk (RP166_2020), tmk (RP166_4170), tmk (RP166_7140), tmk (RP166_8280).
(6) dTDP <=> dTTP. Reaction R02093.

[Reaction sequence 7 (genes listed for only part of it)]
(1) UMP <=> UDP. ATP + UMP <=> ADP + UDP (R00158, EC 2.7.4.22). Catalysed by uridylate kinase: pyrH (RP166_3500).
(2) UDP <=> UTP. Reaction R00156.
(3) UTP <=> CTP. ATP + UTP + Ammonia <=> ADP + Orthophosphate + CTP (R00571, EC 6.3.4.2). Catalysed by CTP synthase: pyrG (RP166_6880). Alternatively: ATP + UTP + L-Glutamine + H2O <=> ADP + Orthophosphate + CTP + L-Glutamate (R00573, EC 6.3.4.2). Catalysed by CTP synthase: pyrG.
(4) CTP <=> CDP. Reaction R00570.

[Further reactions]
- D-Erythrose 4-phosphate + Glycerone phosphate <=> Sedoheptulose 1,7-bisphosphate. Sedoheptulose 1,7-bisphosphate <=> Glycerone phosphate + D-Erythrose 4-phosphate (R01829, EC 4.1.2.13). Catalysed by fructose-bisphosphate aldolase, class II: fbaA.
- 6-(Hydroxymethyl)-7,8-dihydropterin <=> 6-Hydroxymethyl-7,8-dihydropterin diphosphate. ATP + 6-(Hydroxymethyl)-7,8-dihydropterin <=> AMP + 6-Hydroxymethyl-7,8-dihydropterin diphosphate (R03503, EC 2.7.6.3). Catalysed by 2-amino-4-hydroxy-6-hydroxymethyldihydropteridine diphosphokinase: folK (RP166_6540).
- 6-(Hydroxymethyl)-7,8-dihydropterin <=> Dihydropteroate. 6-(Hydroxymethyl)-7,8-dihydropterin + 4-Aminobenzoate <=> Dihydropteroate + H2O (R03066, EC 2.5.1.15). Catalysed by dihydropteroate synthase: folP (RP166_6550).
- 6-Hydroxymethyl-7,8-dihydropterin diphosphate <=> Dihydropteroate. 6-Hydroxymethyl-7,8-dihydropterin diphosphate + 4-Aminobenzoate <=> Diphosphate + Dihydropteroate (R03067, EC 2.5.1.15). Catalysed by dihydropteroate synthase: folP.
- Dihydropteroate <=> Dihydrofolate. ATP + Dihydropteroate + L-Glutamate <=> ADP + Orthophosphate + Dihydrofolate (R02237, EC 6.3.2.12, 6.3.2.17). Catalysed by dihydrofolate synthase / folylpolyglutamate synthase: folC (RP166_0100).
- Dihydrofolate <=> Tetrahydrofolate. Tetrahydrofolate + NAD+ <=> Dihydrofolate + NADH + H+ (R00936, EC 1.5.1.3). Catalysed by dihydrofolate reductase: folA (RP166_4820).
- Dihydrofolate <=> Tetrahydrofolate. Tetrahydrofolate + NADP+ <=> Dihydrofolate + NADPH + H+ (R00939, EC 1.5.1.3). Catalysed by dihydrofolate reductase: folA.
- Glycine <=> L-Serine. 5,10-Methylenetetrahydrofolate + Glycine + H2O <=> Tetrahydrofolate + L-Serine (R00945, EC 2.1.2.1). Catalysed by glycine hydroxymethyltransferase: glyA (RP166_3660).
- alpha-D-Glucose 6-phosphate <=> beta-D-Glucose 6-phosphate (R02739, EC 5.3.1.9). Catalysed by glucose-6-phosphate isomerase: pgi.
- Glycine <=> Ammonia. Glycine + Tetrahydrofolate + NAD+ <=> 5,10-Methylenetetrahydrofolate + Ammonia + CO2 + NADH + H+ (R01221, EC 1.4.1.27). Catalysed by dihydrolipoyl dehydrogenase: pdhD (RP166_6790).
- Adenylyl-[sulfur-carrier protein] <=> Thiocarboxy-[sulfur-carrier protein]. [Enzyme]-S-sulfanylcysteine + Adenylyl-[sulfur-carrier protein] + Reduced acceptor <=> AMP + Thiocarboxy-[sulfur-carrier protein] + [Enzyme]-cysteine + Acceptor (R07461, EC 2.8.1.4). Catalysed by tRNA uracil 4-sulfurtransferase: thiI (RP166_3010).
- N-Succinyl-LL-2,6-diaminoheptanedioate <=> LL-2,6-Diaminoheptanedioate. N-Succinyl-LL-2,6-diaminoheptanedioate + H2O <=> Succinate + LL-2,6-Diaminoheptanedioate (R02734, EC 3.5.1.18). Catalysed by succinyl-diaminopimelate desuccinylase: dapE (RP166_4780).
- Deamino-NAD+ <=> NAD+. ATP + Deamino-NAD+ + L-Glutamine + H2O <=> AMP + Diphosphate + NAD+ + L-Glutamate (R00257, EC 6.3.5.1). Catalysed by NAD+ synthase (glutamine-hydrolysing): nadE (RP166_2820).
- Enzyme N6-(dihydrolipoyl)lysine <=> Enzyme N6-(lipoyl)lysine. Enzyme N6-(dihydrolipoyl)lysine + NAD+ <=> Enzyme N6-(lipoyl)lysine + NADH + H+ (R07618, EC 1.8.1.4). Catalysed by dihydrolipoyl dehydrogenase: pdhD.
- Anthraniloyl-CoA <=> 2-Methylquinolin-4-ol. Anthraniloyl-CoA + 2 Malonyl-CoA <=> 2-Methylquinolin-4-ol + 3 CO2 + 3 CoA (R12049, EC 2.3.1.-). Catalysed by acyl carrier protein: acpP (RP166_8440).
- Thiamin monophosphate <=> Thiamine. Thiamin monophosphate + H2O <=> Thiamine + Orthophosphate (R02135, EC 3.1.3.100). Catalysed by ribosome biogenesis GTPase / thiamine phosphate phosphatase: engC (RP166_3670).
- AMP <=> ADP. ATP + AMP <=> 2 ADP (R00127, EC 2.7.4.3). Catalysed by adenylate kinase: adk (RP166_4080).
- GMP <=> GDP. ATP + GMP <=> ADP + GDP (R00332, EC 2.7.4.8). Catalysed by guanylate kinase: gmk (RP166_8420).
- Dihydrolipoylprotein <=> Lipoylprotein. Dihydrolipoylprotein + NAD+ <=> Lipoylprotein + NADH + H+ (R03815, EC 1.8.1.4). Catalysed by dihydrolipoyl dehydrogenase: pdhD.
- 2-Oxoadipate <=> Glutaryl-CoA. 2-Oxoadipate + CoA + NAD+ <=> Glutaryl-CoA + CO2 + NADH + H+ (R01933, EC 1.2.1.-). Catalysed by dihydrolipoyl dehydrogenase: pdhD.
- Octanoic acid <=> [Lipoyl-carrier protein E2]-N6-octanoyl-L-lysine. ATP + Octanoic acid + Lipoyl-carrier protein E2 <=> [Lipoyl-carrier protein E2]-N6-octanoyl-L-lysine + AMP + Diphosphate (R12429, EC 6.3.1.20). Catalysed by lipoate---protein ligase: lplA (RP166_4980).
- CoA <=> Acyl-carrier protein. CoA + Apo-[acyl-carrier protein] <=> Adenosine 3',5'-bisphosphate + Acyl-carrier protein (R01625, EC 2.7.8.7). Catalysed by holo-[acyl-carrier protein] synthase: acpS (RP166_5540).
- Propanoyl-CoA <=> Propanoyl phosphate. Propanoyl-CoA + Orthophosphate <=> Propanoyl phosphate + CoA (R00921, EC 2.3.1.8). Catalysed by putative phosphotransacetylase: pduL.
- Pyridoxine <=> Pyridoxine phosphate. ATP + Pyridoxine <=> ADP + Pyridoxine phosphate (R01909, EC 2.7.1.35). Catalysed by pyridoxine kinase: pdxK (RP166_5490).
- Pyruvate <=> Acetyl-CoA. Pyruvate + CoA + NAD+ <=> Acetyl-CoA + CO2 + NADH + H+ (R00209, EC 1.2.1.104). Catalysed by pyruvate dehydrogenase E1 component subunit alpha: pdhA (RP166_6760); pyruvate dehydrogenase E1 component subunit beta: pdhB (RP166_6770); dihydrolipoyl dehydrogenase: pdhD; pyruvate dehydrogenase E2 component (dihydrolipoyllysine-residue acetyltransferase): pdhC (RP166_6780).
- Phosphoenolpyruvate <=> Pyruvate. Nucleoside triphosphate + Pyruvate <=> NDP + Phosphoenolpyruvate (R02320, EC 2.7.1.40). Catalysed by pyruvate kinase: pyk.
- 2-Oxoglutarate <=> Succinyl-CoA. 2-Oxoglutarate + CoA + NAD+ <=> Succinyl-CoA + CO2 + NADH + H+ (R08549, EC 1.2.1.105). Catalysed by dihydrolipoyl dehydrogenase: pdhD.
- GTP <=> Guanosine 3'-diphosphate 5'-triphosphate. ATP + GTP <=> AMP + Guanosine 3'-diphosphate 5'-triphosphate (R00429, EC 2.7.6.5). Catalysed by GTP diphosphokinase / guanosine-3',5'-bis(diphosphate) 3'-diphosphatase: spoT (RP166_2840).
- Guanosine 3',5'-bis(diphosphate) <=> GDP. Guanosine 3',5'-bis(diphosphate) + H2O <=> GDP + Diphosphate (R00336, EC 3.1.7.2). Catalysed by GTP diphosphokinase / guanosine-3',5'-bis(diphosphate) 3'-diphosphatase: spoT.
- GDP <=> GTP. GTP + Pyruvate <=> GDP + Phosphoenolpyruvate (R00430, EC 2.7.1.40). Catalysed by pyruvate kinase: pyk.
- Dihydrofolate <=> Folate. Dihydrofolate + NAD+ <=> Folate + NADH + H+ (R02235, EC 1.5.1.3). Catalysed by dihydrofolate reductase: folA.
- Folate <=> Tetrahydrofolate. Tetrahydrofolate + 2 NAD+ <=> Folate + 2 NADH + 2 H+ (R00937, EC 1.5.1.3). Catalysed by dihydrofolate reductase: folA.
- Folate <=> Tetrahydrofolate. Tetrahydrofolate + 2 NADP+ <=> Folate + 2 NADPH + 2 H+ (R00940, EC 1.5.1.3). Catalysed by dihydrofolate reductase: folA.
- Dihydrofolate <=> Folate. Dihydrofolate + NADP+ <=> Folate + NADPH + H+ (R02236, EC 1.5.1.3). Catalysed by dihydrofolate reductase: folA.
- dATP <=> dADP. dATP + Pyruvate <=> dADP + Phosphoenolpyruvate (R01138, EC 2.7.1.40). Catalysed by pyruvate kinase: pyk.
- dADP <=> dAMP. ATP + dAMP <=> ADP + dADP (R01547, EC 2.7.4.3). Catalysed by adenylate kinase: adk.
- Dimethylallyl diphosphate <=> tRNA containing 6-isopentenyladenosine. Dimethylallyl diphosphate + tRNA adenine <=> Diphosphate + tRNA containing 6-isopentenyladenosine (R01122, EC 2.5.1.75). Catalysed by tRNA dimethylallyltransferase: miaA (RP166_4630).
- D-Fructose 1-phosphate <=> Glycerone phosphate. D-Fructose 1-phosphate <=> Glycerone phosphate + D-Glyceraldehyde (R02568, EC 4.1.2.13). Catalysed by fructose-bisphosphate aldolase, class II: fbaA.
- CMP <=> Cytidine. ATP + Cytidine <=> ADP + CMP (R00513, EC 2.7.1.48). Catalysed by uridine kinase: udk (RP166_3000).
- CMP <=> Cytidine. UTP + Cytidine <=> UDP + CMP (R00516). Catalysed by uridine kinase: udk.
- CMP <=> Cytidine. GTP + Cytidine <=> GDP + CMP (R00517, EC 2.7.1.48). Catalysed by uridine kinase: udk.
- CMP <=> Cytidine. dATP + Cytidine <=> dADP + CMP (R01548). Catalysed by uridine kinase: udk.
- CMP <=> Cytidine. dGTP + Cytidine <=> dGDP + CMP (R02091). Catalysed by uridine kinase: udk.
- CMP <=> Cytidine. dCTP + Cytidine <=> dCDP + CMP (R02371). Catalysed by uridine kinase: udk.
- CMP <=> Cytidine. dUTP + Cytidine <=> dUDP + CMP (R02372). Catalysed by uridine kinase: udk.
- CDP <=> CMP. ATP + CMP <=> ADP + CDP (R00512, EC 2.7.4.25). Catalysed by CMP/dCMP kinase: cmk (RP166_4260).
- dUDP <=> dUMP. ATP + dUMP <=> ADP + dUDP (R02098, EC 2.7.4.9). Catalysed by dTMP kinase: tmk.
- L-Serine <=> 5,10-Methylenetetrahydromethanopterin. L-Serine + 5,6,7,8-Tetrahydromethanopterin <=> 5,10-Methylenetetrahydromethanopterin + Glycine + H2O (R09099, EC 2.1.2.1). Catalysed by glycine hydroxymethyltransferase: glyA.
- UMP <=> Uridine. UTP + Uridine <=> UDP + UMP (R00967). Catalysed by uridine kinase: udk.
- UMP <=> Uridine. GTP + Uridine <=> GDP + UMP (R00968, EC 2.7.1.48). Catalysed by uridine kinase: udk.
- UMP <=> Uridine. ITP + Uridine <=> IDP + UMP (R00970). Catalysed by uridine kinase: udk.
- UMP <=> Uridine. dGTP + Uridine <=> dGDP + UMP (R01880). Catalysed by uridine kinase: udk.
- UMP <=> Uridine. dTTP + Uridine <=> dTDP + UMP (R02097). Catalysed by uridine kinase: udk.
- UMP <=> Uridine. dCTP + Uridine <=> dCDP + UMP (R02327). Catalysed by uridine kinase: udk.
- UMP <=> Uridine. dUTP + Uridine <=> dUDP + UMP (R02332). Catalysed by uridine kinase: udk.
- Thiamin diphosphate <=> Thiamin monophosphate. Thiamin diphosphate + H2O <=> Thiamin monophosphate + Orthophosphate (R00615, EC 3.6.1.-). Catalysed by ribosome biogenesis GTPase / thiamine phosphate phosphatase: engC.
- Thiamin diphosphate <=> Thiamin triphosphate. Thiamin diphosphate + ADP <=> Thiamin triphosphate + AMP (R11319, EC 2.7.4.3). Catalysed by adenylate kinase: adk.
- dGDP <=> dGTP. dGTP + Pyruvate <=> dGDP + Phosphoenolpyruvate (R01858, EC 2.7.1.40). Catalysed by pyruvate kinase: pyk.
- dGDP <=> dGMP. ATP + dGMP <=> ADP + dGDP (R02090, EC 2.7.4.8). Catalysed by guanylate kinase: gmk.
- dCDP <=> dCMP. ATP + dCMP <=> ADP + dCDP (R01665, EC 2.7.4.25). Catalysed by CMP/dCMP kinase: cmk.
- Pyridoxamine phosphate <=> Pyridoxamine. ATP + Pyridoxamine <=> ADP + Pyridoxamine phosphate (R02493, EC 2.7.1.35). Catalysed by pyridoxine kinase: pdxK.
- Thymidine <=> dTMP. ATP + Thymidine <=> ADP + dTMP (R01567, EC 2.7.1.21). Catalysed by thymidine kinase: tdk (RP166_1390).
- Tetrahydrobiopterin <=> 7,8-Dihydrobiopterin. Tetrahydrobiopterin + NADP+ <=> 7,8-Dihydrobiopterin + NADPH + H+ (R11765, EC 1.5.1.3). Catalysed by dihydrofolate reductase: folA.
- Propanoate <=> Propanoyl phosphate. ATP + Propanoate <=> ADP + Propanoyl phosphate (R01353, EC 2.7.2.1). Catalysed by acetate kinase: ackA.
- D-Tagatose 6-phosphate <=> D-Tagatose 1,6-bisphosphate. D-Tagatose 6-phosphate + ATP <=> D-Tagatose 1,6-bisphosphate + ADP (R03236, EC 2.7.1.11). Catalysed by 6-phosphofructokinase 1: pfkA.
- D-Tagatose 6-phosphate <=> D-Tagatose 1,6-bisphosphate. CTP + D-Tagatose 6-phosphate <=> CDP + D-Tagatose 1,6-bisphosphate (R03237, EC 2.7.1.11). Catalysed by 6-phosphofructokinase 1: pfkA.
- D-Tagatose 6-phosphate <=> D-Tagatose 1,6-bisphosphate. UTP + D-Tagatose 6-phosphate <=> UDP + D-Tagatose 1,6-bisphosphate (R03238, EC 2.7.1.11). Catalysed by 6-phosphofructokinase 1: pfkA.
- D-Tagatose 6-phosphate <=> D-Tagatose 1,6-bisphosphate. ITP + D-Tagatose 6-phosphate <=> IDP + D-Tagatose 1,6-bisphosphate (R03239, EC 2.7.1.11). Catalysed by 6-phosphofructokinase 1: pfkA.
- 3'-Phosphoadenylyl sulfate <=> Adenylyl sulfate. 3'-Phosphoadenylyl sulfate + H2O <=> Adenylyl sulfate + Orthophosphate (R00508, EC 3.1.3.7). Catalysed by bifunctional oligoribonuclease and PAP phosphatase NrnA: nrnA (RP166_8510), nrnA (RP166_8530).
- sn-Glycerol 3-phosphate <=> Glycerone phosphate. sn-Glycerol 3-phosphate + NAD+ <=> Glycerone phosphate + NADH + H+ (R00842, EC 1.1.1.94). Catalysed by glycerol-3-phosphate dehydrogenase (NAD(P)+): gpsA (RP166_4280).
- sn-Glycerol 3-phosphate <=> Glycerone phosphate. sn-Glycerol 3-phosphate + NADP+ <=> Glycerone phosphate + NADPH + H+ (R00844, EC 1.1.1.94). Catalysed by glycerol-3-phosphate dehydrogenase (NAD(P)+): gpsA.
- sn-Glycerol 3-phosphate <=> 1-Acyl-sn-glycerol 3-phosphate. Acyl phosphate + sn-Glycerol 3-phosphate <=> 1-Acyl-sn-glycerol 3-phosphate + Orthophosphate (R12241, EC 2.3.1.275). Catalysed by acyl phosphate:glycerol-3-phosphate acyltransferase: plsY (RP166_5510).
- 1,2-Diacyl-sn-glycerol <=> 1,2-Diacyl-3-alpha-D-glucosyl-sn-glycerol. UDP-glucose + 1,2-Diacyl-sn-glycerol <=> UDP + 1,2-Diacyl-3-alpha-D-glucosyl-sn-glycerol (R10850, EC 2.4.1.337). Catalysed by 1,2-diacylglycerol 3-alpha-glucosyltransferase: rfaG (RP166_0110), rfaG (RP166_0120).
- CDP-diacylglycerol <=> Phosphatidylglycerophosphate. CDP-diacylglycerol + sn-Glycerol 3-phosphate <=> CMP + Phosphatidylglycerophosphate (R01801, EC 2.7.8.5). Catalysed by CDP-diacylglycerol---glycerol-3-phosphate 3-phosphatidyltransferase: pgsA (RP166_7940).
- Phosphatidylglycerophosphate <=> Phosphatidylglycerol. Phosphatidylglycerophosphate + H2O <=> Phosphatidylglycerol + Orthophosphate (R02029, EC 3.1.3.27). Catalysed by phosphatidylglycerophosphatase: RP166_4890.
- D-Glucose 6-phosphate <=> D-Fructose 6-phosphate (R00771, EC 5.3.1.9). Catalysed by glucose-6-phosphate isomerase: pgi.
- L-Asparagine <=> L-Aspartate. ATP + L-Aspartate + L-Glutamine + H2O <=> AMP + Diphosphate + L-Asparagine + L-Glutamate (R00578, EC 6.3.5.4). Catalysed by asparagine synthase (glutamine-hydrolysing): asnB (RP166_6710).
- Deoxyuridine <=> dUMP. ATP + Deoxyuridine <=> ADP + dUMP (R02099, EC 2.7.1.21). Catalysed by thymidine kinase: tdk.
- beta-D-Fructose 6-phosphate <=> alpha-D-Glucose 6-phosphate. alpha-D-Glucose 6-phosphate <=> beta-D-Fructose 6-phosphate (R02740, EC 5.3.1.9). Catalysed by glucose-6-phosphate isomerase: pgi.
- 2',3'-Cyclic AMP <=> 3'-AMP. 2',3'-Cyclic AMP + H2O <=> 3'-AMP (R03537, EC 3.1.4.16). Catalysed by 2',3'-cyclic-nucleotide 2'-phosphodiesterase: RP166_4620.
- 2',3'-Cyclic UMP <=> 3'-UMP. 2',3'-Cyclic UMP + H2O <=> 3'-UMP (R03538, EC 3.1.4.16). Catalysed by 2',3'-cyclic-nucleotide 2'-phosphodiesterase: RP166_4620.
- L-Selenocysteine <=> L-Alanine + Hydrogen selenide. L-Selenocysteine + Reduced acceptor <=> Hydrogen selenide + L-Alanine + Acceptor (R03599, EC 4.4.1.16). Catalysed by cysteine desulfurase / selenocysteine lyase: sufS (RP166_5840).
- Glutaminyl-tRNA <=> L-Glutamine. ATP + L-Glutamine + tRNA(Gln) <=> AMP + Diphosphate + Glutaminyl-tRNA (R03652, EC 6.1.1.18). Catalysed by glutaminyl-tRNA synthetase: glnS (RP166_7230).
- 2',3'-Cyclic CMP <=> 3'-CMP. 2',3'-Cyclic CMP + H2O <=> 3'-CMP (R03929, EC 3.1.4.16). Catalysed by 2',3'-cyclic-nucleotide 2'-phosphodiesterase: RP166_4620.
- L-Selenomethionine <=> Selenomethionyl-tRNA(Met). ATP + L-Selenomethionine + tRNA(Met) <=> AMP + Diphosphate + Selenomethionyl-tRNA(Met) (R04773, EC 6.1.1.10). Catalysed by methionyl-tRNA synthetase: metG (RP166_4200).
- 2',3'-Cyclic GMP <=> Guanosine 3'-phosphate. 2',3'-Cyclic GMP + H2O <=> Guanosine 3'-phosphate (R05135, EC 3.1.4.16). Catalysed by 2',3'-cyclic-nucleotide 2'-phosphodiesterase: RP166_4620.
- (R)-Lipoate <=> Lipoyl-AMP. ATP + (R)-Lipoate <=> Diphosphate + Lipoyl-AMP (R07770, EC 6.3.1.20). Catalysed by lipoate---protein ligase: lplA.
- (R)-Lipoate <=> Enzyme N6-(lipoyl)lysine. ATP + (R)-Lipoate + [Lipoyl-carrier protein]-L-lysine <=> Protein N6-(lipoyl)lysine + AMP + Diphosphate (R11143, EC 6.3.1.20). Catalysed by lipoate---protein ligase: lplA.
- Acyl-[acyl-carrier protein] <=> Acyl phosphate. Acyl-[acyl-carrier protein] + Orthophosphate <=> Acyl phosphate + Acyl-carrier protein (R12240, EC 2.3.1.274). Catalysed by phosphate acyltransferase: plsX (RP166_6840).
- (R)-Lipoate <=> Lipoylprotein. ATP + (R)-Lipoate + Glycine cleavage system H <=> Lipoylprotein + AMP + Diphosphate (R12433, EC 6.3.1.20). Catalysed by lipoate---protein ligase: lplA.
- Dihydrolipoate <=> Dihydrolipoyl-AMP. ATP + Dihydrolipoate <=> Dihydrolipoyl-AMP + Diphosphate (R12434). Catalysed by lipoate---protein ligase: lplA.

This pathway is Metabolic pathways - Rapeseed phyllody phytoplasma.
KEGG pathway rphy01100
Class: Pathway map

[Modules complete in this genome]
- Glycolysis, core module involving three-carbon compounds (M00002)
- Phosphate acetyltransferase-acetate kinase pathway, acetyl-CoA => acetate (M00579)
- Pyruvate oxidation, pyruvate => acetyl-CoA (M00307)
- Phosphatidylethanolamine (PE) biosynthesis, PA => PS => PE (M00093)
